Glycerophospholipid metabolism in an organism or community that the file does not name
Subsystem of SRR9205633.asm1 (Gibbons-Lab/2021_microbiome_course_data), a genome-scale metabolic model of an organism or community that the file does not name. It holds 98 reactions and 12 genes.
The model file names no subsystems; reactions are grouped by the subsystem or pathway that their identifiers have in BiGG, VMH, KEGG or MetaCyc, so a group may be only a fragment of its pathway.

1. 2-acyl-glycerophospho-ethanolamine acyltransferase (n-C14:0)
   2-Acyl-sn-glycero-3-phosphoethanolamine (n-C14:0) + ATP + Tetradecanoate (n-C14:0) -> AMP + Phosphatidylethanolamine (ditetradecanoyl, n-C14:0) + Diphosphate  (cytosol)
   Genes: k141_15_147
   MetaNetX MNXR94758

2. 2-acyl-glycerophospho-ethanolamine acyltransferase (n-C16:0), EC 2.3.1.40
   2-Acyl-sn-glycero-3-phosphoethanolamine (n-C16:0) + ATP + Hexadecanoate (n-C16:0) -> AMP + Phosphatidylethanolamine (dihexadecanoyl, n-C16:0) + Diphosphate  (cytosol)
   Genes: k141_15_147
   MetaNetX MNXR94760

3. 2-acyl-glycerophospho-ethanolamine acyltransferase (n-C18:0), EC 2.3.1.40
   2-Acyl-sn-glycero-3-phosphoethanolamine (n-C18:0) + ATP + Octadecanoate (n-C18:0) -> AMP + Phosphatidylethanolamine (dioctadecanoyl, n-C18:0) + Diphosphate  (cytosol)
   Genes: k141_15_147
   MetaNetX MNXR94762

4. 2-acyl-glycerophospho-ethanolamine acyltransferase (n-C18:1)
   2-Acyl-sn-glycero-3-phosphoethanolamine (n-C18:1) + ATP + Octadecenoate (n-C18:1) -> AMP + Phosphatidylethanolamine (dioctadec-11-enoyl, n-C18:1) + Diphosphate  (cytosol)
   Genes: k141_15_147
   MetaNetX MNXR94763

5. 2-acyl-glycerophospho-glycerol acyltransferase (n-C18:1)
   2-Acyl-sn-glycero-3-phosphoglycerol (n-C18:1) + ATP + Octadecenoate (n-C18:1) -> AMP + Phosphatidylglycerol (dioctadec-11-enoyl, n-C18:1) + Diphosphate  (cytosol)
   Genes: k141_15_147
   MetaNetX MNXR94777

6. Acyl-(acyl carrier protein):phosphate acyltransferase (C12:0)
   Dodecanoyl-ACP (n-C12:0ACP) + H+ + Phosphate -> Acyl carrier protein + Dodecanoly-phosphate (n-C12:0)  (cytosol)
   Genes: k141_32_56
   MetaNetX MNXR95395

7. Acylphosphatase (C12:0)
   Dodecanoly-phosphate (n-C12:0) + H2O -> Dodecanoate (n-C12:0) + 2 H+ + Phosphate  (cytosol)
   MetaNetX MNXR95876

8. 2-acyl-glycerophospho-glycerol acyltransferase (n-C12:0)
   2-Acyl-sn-glycero-3-phosphoglycerol (n-C12:0) + ATP + Dodecanoate (n-C12:0) -> AMP + Phosphatidylglycerol (didodecanoyl, n-C12:0) + Diphosphate  (cytosol)
   Genes: k141_15_147
   MetaNetX MNXR94771

9. Acyl-(acyl carrier protein):phosphate acyltransferase (C14:1)
   H+ + Phosphate + Cis-tetradec-7-enoyl-[acyl-carrier protein] (n-C14:1) -> Acyl carrier protein + Tetradecanoyl-phosphate (n-C14:1)  (cytosol)
   Genes: k141_32_56
   MetaNetX MNXR95397

10. Acylphosphatase (C14:1)
   H2O + Tetradecanoyl-phosphate (n-C14:1) -> 2 H+ + Phosphate + Tetradecenoate (n-C14:1)  (cytosol)
   MetaNetX MNXR95878

11. 2-acyl-glycerophospho-ethanolamine acyltransferase (n-C14:1)
   2-Acyl-sn-glycero-3-phosphoethanolamine (n-C14:1) + ATP + Tetradecenoate (n-C14:1) -> AMP + Phosphatidylethanolamine (ditetradec-7-enoyl, n-C14:1) + Diphosphate  (cytosol)
   Genes: k141_15_147
   MetaNetX MNXR94759

12. 2-acyl-glycerophospho-glycerol acyltransferase (n-C14:1)
   2-Acyl-sn-glycero-3-phosphoglycerol (n-C14:1) + ATP + Tetradecenoate (n-C14:1) -> AMP + Phosphatidylglycerol (ditetradec-7-enoyl, n-C14:1) + Diphosphate  (cytosol)
   Genes: k141_15_147
   MetaNetX MNXR94773

13. Acyl-(acyl carrier protein):phosphate acyltransferase (C16:1)
   H+ + Cis-hexadec-9-enoyl-[acyl-carrier protein] (n-C16:1) + Phosphate -> Acyl carrier protein + Hexadecanoyl-phosphate (n-C16:1)  (cytosol)
   Genes: k141_32_56
   MetaNetX MNXR95399

14. Acylphosphatase (C16:1)
   H2O + Hexadecanoyl-phosphate (n-C16:1) -> 2 H+ + Hexadecenoate (n-C16:1) + Phosphate  (cytosol)
   MetaNetX MNXR95880

15. 2-acyl-glycerophospho-ethanolamine acyltransferase (n-C16:1)
   2-Acyl-sn-glycero-3-phosphoethanolamine (n-C16:1) + ATP + Hexadecenoate (n-C16:1) -> AMP + Phosphatidylethanolamine (dihexadec-9enoyl, n-C16:1) + Diphosphate  (cytosol)
   Genes: k141_15_147
   MetaNetX MNXR94761

16. Diacylglycerol kinase (n-C14:0)
   1,2-Diacyl-sn-glycerol (ditetradecanoyl, n-C14:0) + ATP -> ADP + H+ + 1,2-ditetradecanoyl-sn-glycerol 3-phosphate  (cytosol)
   Genes: k141_15_127 or k141_23_75
   MetaNetX MNXR97092

17. CDP-diacylglycerol synthetase (n-C14:0), EC 2.7.7.41
   CTP + H+ + 1,2-ditetradecanoyl-sn-glycerol 3-phosphate -> CDP-1,2-ditetradecanoylglycerol + Diphosphate  (cytosol)
   Genes: k141_27_485 or k141_54_137
   MetaNetX MNXR97155

18. Phosphatidylglycerol synthase (n-C14:0)
   CDP-1,2-ditetradecanoylglycerol + Glycerol 3-phosphate -> CMP + H+ + Phosphatidylglycerophosphate (ditetradecanoyl, n-C14:0)  (cytosol)
   MetaNetX MNXR102590

19. Phosphatidylglycerol phosphate phosphatase (n-C14:0)
   H2O + Phosphatidylglycerophosphate (ditetradecanoyl, n-C14:0) -> Phosphatidylglycerol (ditetradecanoyl, n-C14:0) + Phosphate  (cytosol)
   MetaNetX MNXR102561

20. Diacylglycerol kinase (n-C14:1)
   1,2-Diacyl-sn-glycerol (ditetradec-7-enoyl, n-C14:1) + ATP -> ADP + H+ + 1,2-ditetradec-7-enoyl-sn-glycerol 3-phosphate  (cytosol)
   Genes: k141_15_127
   MetaNetX MNXR97093

21. CDP-diacylglycerol synthetase (n-C14:1), EC 2.7.7.41
   CTP + H+ + 1,2-ditetradec-7-enoyl-sn-glycerol 3-phosphate -> CDP-1,2-ditetradec-7-enoylglycerol + Diphosphate  (cytosol)
   Genes: k141_27_485 or k141_54_137
   MetaNetX MNXR97156

22. Phosphatidylglycerol synthase (n-C14:1)
   CDP-1,2-ditetradec-7-enoylglycerol + Glycerol 3-phosphate -> CMP + H+ + Phosphatidylglycerophosphate (ditetradec-7-enoyl, n-C14:1)  (cytosol)
   MetaNetX MNXR102591

23. Phosphatidylserine syntase (n-C14:1)
   CDP-1,2-ditetradec-7-enoylglycerol + L-Serine -> CMP + H+ + Phosphatidylserine (ditetradec-7-enoyl, n-C14:1)  (cytosol)
   Genes: k141_27_424
   MetaNetX MNXR103268

24. Phosphatidylserine decarboxylase (n-C14:1)
   H+ + Phosphatidylserine (ditetradec-7-enoyl, n-C14:1) -> CO2 + Phosphatidylethanolamine (ditetradec-7-enoyl, n-C14:1)  (cytosol)
   Genes: k141_27_425
   MetaNetX MNXR103231

25. Diacylglycerol kinase (n-C16:0), EC 2.7.1.107
   1,2-Diacyl-sn-glycerol (dihexadecanoyl, n-C16:0) + ATP -> ADP + H+ + 1,2-dihexadecanoyl-sn-glycerol 3-phosphate  (cytosol)
   Genes: k141_15_127 or k141_23_75
   MetaNetX MNXR97094

26. CDP-diacylglycerol synthetase (n-C16:0), EC 2.7.7.41
   CTP + H+ + 1,2-dihexadecanoyl-sn-glycerol 3-phosphate -> CDP-1,2-dihexadecanoylglycerol + Diphosphate  (cytosol)
   Genes: k141_27_485 or k141_54_137
   MetaNetX MNXR97157

27. CLS
   CDP-1,2-dihexadecanoylglycerol + Phosphatidylglycerol (dihexadecanoyl, n-C16:0) <-> Cardiolipin (tetrahexadecanoyl, n-C16:0) + CMP + H+  (cytosol)

28. Cardiolipin synthase (n-C16:0)
   2 Phosphatidylglycerol (dihexadecanoyl, n-C16:0) <-> Cardiolipin (tetrahexadecanoyl, n-C16:0) + Glycerol  (cytosol)
   Genes: k141_27_460
   MetaNetX MNXR96784

29. Phosphatidylglycerol synthase (n-C16:0), EC 2.7.8.5
   CDP-1,2-dihexadecanoylglycerol + Glycerol 3-phosphate -> CMP + H+ + Phosphatidylglycerophosphate (dihexadecanoyl, n-C16:0)  (cytosol)
   MetaNetX MNXR102592

30. Phosphatidylglycerol phosphate phosphatase (n-C16:0), EC 3.1.3.27
   H2O + Phosphatidylglycerophosphate (dihexadecanoyl, n-C16:0) -> Phosphatidylglycerol (dihexadecanoyl, n-C16:0) + Phosphate  (cytosol)
   Genes: k141_23_75
   MetaNetX MNXR102563

31. Diacylglycerol kinase (n-C16:1)
   1,2-Diacyl-sn-glycerol (dihexadec-9-enoyl, n-C16:1) + ATP -> ADP + H+ + 1,2-dihexadec-9-enoyl-sn-glycerol 3-phosphate  (cytosol)
   Genes: k141_15_127 or k141_23_75
   MetaNetX MNXR97097

32. CDP-diacylglycerol synthetase (n-C16:1), EC 2.7.7.41
   CTP + H+ + 1,2-dihexadec-9-enoyl-sn-glycerol 3-phosphate -> CDP-1,2-dihexadec-9-enoylglycerol + Diphosphate  (cytosol)
   Genes: k141_27_485 or k141_54_137
   MetaNetX MNXR97159

33. Phosphatidylglycerol synthase (n-C16:1), EC 2.7.8.5
   CDP-1,2-dihexadec-9-enoylglycerol + Glycerol 3-phosphate -> CMP + H+ + Phosphatidylglycerophosphate (dihexadec-9-enoyl, n-C16:1)  (cytosol)
   MetaNetX MNXR102594

34. Phosphatidylglycerol phosphate phosphatase (n-C16:1), EC 3.1.3.27
   H2O + Phosphatidylglycerophosphate (dihexadec-9-enoyl, n-C16:1) -> Phosphatidylglycerol (dihexadec-9-enoyl, n-C16:1) + Phosphate  (cytosol)
   MetaNetX MNXR102565

35. Phosphatidylserine syntase (n-C16:1), EC 2.7.8.8
   CDP-1,2-dihexadec-9-enoylglycerol + L-Serine -> CMP + H+ + Phosphatidylserine (dihexadec-9-enoyl, n-C16:1)  (cytosol)
   Genes: k141_27_424
   MetaNetX MNXR103270

36. Phosphatidylserine decarboxylase (n-C16:1), EC 4.1.1.65
   H+ + Phosphatidylserine (dihexadec-9-enoyl, n-C16:1) -> CO2 + Phosphatidylethanolamine (dihexadec-9enoyl, n-C16:1)  (cytosol)
   Genes: k141_27_425
   MetaNetX MNXR103233

37. Diacylglycerol kinase (n-C18:0)
   1,2-Diacyl-sn-glycerol (dioctadecanoyl, n-C18:0) + ATP -> ADP + H+ + 1,2-dioctadecanoyl-sn-glycerol 3-phosphate  (cytosol)
   Genes: k141_15_127 or k141_23_75
   MetaNetX MNXR97098

38. CDP-diacylglycerol synthetase (n-C18:0), EC 2.7.7.41
   CTP + H+ + 1,2-dioctadecanoyl-sn-glycerol 3-phosphate -> CDP-1,2-dioctadecanoylglycerol + Diphosphate  (cytosol)
   Genes: k141_27_485 or k141_54_137
   MetaNetX MNXR97160

39. Phosphatidylglycerol synthase (n-C18:0), EC 2.7.8.5
   CDP-1,2-dioctadecanoylglycerol + Glycerol 3-phosphate -> CMP + H+ + Phosphatidylglycerophosphate (dioctadecanoyl, n-C18:0)  (cytosol)
   MetaNetX MNXR102595

40. Phosphatidylglycerol phosphate phosphatase (n-C18:0), EC 3.1.3.27
   H2O + Phosphatidylglycerophosphate (dioctadecanoyl, n-C18:0) -> Phosphatidylglycerol (dioctadecanoyl, n-C18:0) + Phosphate  (cytosol)
   MetaNetX MNXR102566

41. Diacylglycerol kinase (n-C18:1)
   1,2-Diacyl-sn-glycerol (dioctadec-11-enoyl, n-C18:1) + ATP -> ADP + H+ + 1,2-dioctadec-11-enoyl-sn-glycerol 3-phosphate  (cytosol)
   Genes: k141_15_127 or k141_23_75
   MetaNetX MNXR97100

42. CDP-diacylglycerol synthetase (n-C18:1), EC 2.7.7.41
   CTP + H+ + 1,2-dioctadec-11-enoyl-sn-glycerol 3-phosphate -> CDP-1,2-dioctadec-11-enoylglycerol + Diphosphate  (cytosol)
   Genes: k141_27_485 or k141_54_137
   MetaNetX MNXR97161

43. Phosphatidylglycerol synthase (n-C18:1), EC 2.7.8.5
   CDP-1,2-dioctadec-11-enoylglycerol + Glycerol 3-phosphate -> CMP + H+ + Phosphatidylglycerophosphate (dioctadec-11-enoyl, n-C18:1)  (cytosol)
   MetaNetX MNXR102596

44. Glycerol 3 phosphate dehydrogenase  NAD, EC 1.1.1.8, 1.1.1.94
   Dihydroxyacetone phosphate + H+ + NADH <-> Glycerol 3-phosphate + NAD+  (cytosol)
   Genes: k141_54_342
   Rhea 11092, 11093; KEGG R00842; MetaNetX MNXR99876

45. Glycerol-3-phosphate acyltransferase (C12:0), EC 2.3.1.15
   Dodecanoyl-ACP (n-C12:0ACP) + Glycerol 3-phosphate -> 1-dodecanoyl-sn-glycerol 3-phosphate + Acyl carrier protein  (cytosol)
   Genes: k141_32_56
   MetaNetX MNXR99854

46. 1-tetradecanoyl-sn-glycerol 3-phosphate O-acyltransferase (n-C12:0), EC 2.3.1.51
   1-dodecanoyl-sn-glycerol 3-phosphate + Dodecanoyl-ACP (n-C12:0ACP) -> Acyl carrier protein + 1,2-didodecanoyl-sn-glycerol 3-phosphate  (cytosol)
   Genes: k141_36_220
   MetaNetX MNXR95558

47. CDP-diacylglycerol synthetase (n-C12:0), EC 2.7.7.41
   CTP + H+ + 1,2-didodecanoyl-sn-glycerol 3-phosphate -> CDP-1,2-didodecanoylglycerol + Diphosphate  (cytosol)
   Genes: k141_27_485 or k141_54_137
   MetaNetX MNXR97154

48. Phosphatidylglycerol synthase (n-C12:0), EC 2.7.8.5
   CDP-1,2-didodecanoylglycerol + Glycerol 3-phosphate -> CMP + H+ + Phosphatidylglycerophosphate (didodecanoyl, n-C12:0)  (cytosol)
   MetaNetX MNXR102589

49. Phosphatidylserine syntase (n-C12:0), EC 2.7.8.8
   CDP-1,2-didodecanoylglycerol + L-Serine -> CMP + H+ + Phosphatidylserine (didodecanoyl, n-C12:0)  (cytosol)
   Genes: k141_27_424
   MetaNetX MNXR103266

50. Phosphatidylserine decarboxylase (n-C12:0), EC 4.1.1.65
   H+ + Phosphatidylserine (didodecanoyl, n-C12:0) -> CO2 + Phosphatidylethanolamine (didodecanoyl, n-C12:0)  (cytosol)
   Genes: k141_27_425
   MetaNetX MNXR103229

51. Glycerol-3-phosphate acyltransferase (C14:1), EC 2.3.1.15
   Glycerol 3-phosphate + Cis-tetradec-7-enoyl-[acyl-carrier protein] (n-C14:1) -> 1-tetradec-7-enoyl-sn-glycerol 3-phosphate + Acyl carrier protein  (cytosol)
   Genes: k141_32_56
   MetaNetX MNXR99856

52. 1-tetradec-7-enoyl-sn-glycerol 3-phosphate O-acyltransferase (n-C14:1), EC 2.3.1.51
   1-tetradec-7-enoyl-sn-glycerol 3-phosphate + Cis-tetradec-7-enoyl-[acyl-carrier protein] (n-C14:1) -> Acyl carrier protein + 1,2-ditetradec-7-enoyl-sn-glycerol 3-phosphate  (cytosol)
   Genes: k141_36_220
   MetaNetX MNXR95560

53. Glycerol-3-phosphate acyltransferase (C16:1), EC 2.3.1.15
   Glycerol 3-phosphate + Cis-hexadec-9-enoyl-[acyl-carrier protein] (n-C16:1) -> 1-hexadec-9-enoyl-sn-glycerol 3-phosphate + Acyl carrier protein  (cytosol)
   Genes: k141_32_56
   MetaNetX MNXR99859

54. 1-hexadec-7-enoyl-sn-glycerol 3-phosphate O-acyltransferase (n-C16:1), EC 2.3.1.51
   1-hexadec-9-enoyl-sn-glycerol 3-phosphate + Cis-hexadec-9-enoyl-[acyl-carrier protein] (n-C16:1) -> Acyl carrier protein + 1,2-dihexadec-9-enoyl-sn-glycerol 3-phosphate  (cytosol)
   Genes: k141_36_220
   MetaNetX MNXR95564

55. Lysophospholipase L2 (2-acylglycerophosphoethanolamine, n-C14:1)
   2-Acyl-sn-glycero-3-phosphoethanolamine (n-C14:1) + H2O -> Sn-Glycero-3-phosphoethanolamine + H+ + Tetradecenoate (n-C14:1)  (cytosol)
   MetaNetX MNXR101185

56. Glycerophosphodiester phosphodiesterase (Glycerophosphoethanolamine), EC 3.1.4.2, 3.1.4.46
   Sn-Glycero-3-phosphoethanolamine + H2O -> Ethanolamine + Glycerol 3-phosphate + H+  (cytosol)
   Rhea 29319, 29320; KEGG R01470; MetaNetX MNXR100411

57. Lysophospholipase L2 (2-acylglycerophosphoethanolamine, n-C16:1)
   2-Acyl-sn-glycero-3-phosphoethanolamine (n-C16:1) + H2O -> Sn-Glycero-3-phosphoethanolamine + H+ + Hexadecenoate (n-C16:1)  (cytosol)
   MetaNetX MNXR101187

58. Phosphatidylglycerol phosphate phosphatase (periplasm, n-C14:0), EC 3.1.3.27
   H2O + Phosphatidylglycerophosphate (didodecanoyl, n-C12:0) -> Phosphatidylglycerol (didodecanoyl, n-C12:0) + Phosphate  (periplasm)
   MetaNetX MNXR102560

59. Cardiolipin synthase (periplasmic, n-C12:0)
   2 Phosphatidylglycerol (didodecanoyl, n-C12:0) <-> Cardiolipin (tetradodecanoyl, n-C12:0) + Glycerol  (periplasm)
   Genes: k141_27_460 or k141_54_267
   MetaNetX MNXR96781

60. Cardiolipin hydrolase (periplasm, n-C12:0)
   Cardiolipin (tetradodecanoyl, n-C12:0) + H2O -> H+ + 1,2-didodecanoyl-sn-glycerol 3-phosphate + Phosphatidylglycerol (didodecanoyl, n-C12:0)  (periplasm)
   MetaNetX MNXR96774

61. Phospholipase A2 (phosphatidate, n-C12:0) (periplasm), EC 3.1.1.4
   H2O + 1,2-didodecanoyl-sn-glycerol 3-phosphate -> 1-dodecanoyl-sn-glycerol 3-phosphate + Dodecanoate (n-C12:0) + H+  (periplasm)
   MetaNetX MNXR102989

62. Lysophospholipase L1 (2-acylglycerophosphotidate, n-C12:0) (periplasm), EC 3.1.1.5
   1-dodecanoyl-sn-glycerol 3-phosphate + H2O -> Dodecanoate (n-C12:0) + Glycerol 3-phosphate + H+  (periplasm)
   MetaNetX MNXR101141

63. Phospholipase A1 (phosphatidylglycerol, n-C12:0) (periplasm)
   H2O + Phosphatidylglycerol (didodecanoyl, n-C12:0) -> 2-Acyl-sn-glycero-3-phosphoglycerol (n-C12:0) + Dodecanoate (n-C12:0) + H+  (periplasm)
   MetaNetX MNXR102981

64. Cardiolipin synthase (periplasmic, n-C14:0)
   2 Phosphatidylglycerol (ditetradecanoyl, n-C14:0) <-> Cardiolipin (tetratetradecanoyl, n-C14:0) + Glycerol  (periplasm)
   Genes: k141_27_460 or k141_54_267
   MetaNetX MNXR96782

65. Cardiolipin hydrolase (periplasm, n-C14:0)
   Cardiolipin (tetratetradecanoyl, n-C14:0) + H2O -> H+ + 1,2-ditetradecanoyl-sn-glycerol 3-phosphate + Phosphatidylglycerol (ditetradecanoyl, n-C14:0)  (periplasm)
   MetaNetX MNXR96775

66. Phosphatidate phosphatase (periplasmic, n-C14:0)
   H2O + 1,2-ditetradecanoyl-sn-glycerol 3-phosphate -> 1,2-Diacyl-sn-glycerol (ditetradecanoyl, n-C14:0) + Phosphate  (periplasm)
   MetaNetX MNXR102348

67. Cardiolipin synthase (periplasmic, n-C14:1)
   2 Phosphatidylglycerol (ditetradec-7-enoyl, n-C14:1) <-> Cardiolipin (tetratetradec-7-enoyl, n-C14:1) + Glycerol  (periplasm)
   Genes: k141_27_460 or k141_54_267
   MetaNetX MNXR96783

68. Cardiolipin hydrolase (periplasm, n-C14:1)
   Cardiolipin (tetratetradec-7-enoyl, n-C14:1) + H2O -> H+ + 1,2-ditetradec-7-enoyl-sn-glycerol 3-phosphate + Phosphatidylglycerol (ditetradec-7-enoyl, n-C14:1)  (periplasm)
   MetaNetX MNXR96776

69. Phosphatidate phosphatase (periplasmic, n-C14:1)
   H2O + 1,2-ditetradec-7-enoyl-sn-glycerol 3-phosphate -> 1,2-Diacyl-sn-glycerol (ditetradec-7-enoyl, n-C14:1) + Phosphate  (periplasm)
   MetaNetX MNXR102349

70. Phospholipase A1 (phosphatidylglycerol, n-C14:1) (periplasm)
   H2O + Phosphatidylglycerol (ditetradec-7-enoyl, n-C14:1) -> 2-Acyl-sn-glycero-3-phosphoglycerol (n-C14:1) + H+ + Tetradecenoate (n-C14:1)  (periplasm)
   MetaNetX MNXR102983

71. Cardiolipin synthase (periplasmic, n-C16:0)
   2 Phosphatidylglycerol (dihexadecanoyl, n-C16:0) <-> Cardiolipin (tetrahexadecanoyl, n-C16:0) + Glycerol  (periplasm)
   Genes: k141_27_460 or k141_54_267
   MetaNetX MNXR96784

72. Cardiolipin hydrolase (periplasm, n-C16:0)
   Cardiolipin (tetrahexadecanoyl, n-C16:0) + H2O -> H+ + 1,2-dihexadecanoyl-sn-glycerol 3-phosphate + Phosphatidylglycerol (dihexadecanoyl, n-C16:0)  (periplasm)
   MetaNetX MNXR96777

73. Phosphatidate phosphatase (periplasmic, n-C16:0), EC 3.1.3.4
   H2O + 1,2-dihexadecanoyl-sn-glycerol 3-phosphate -> 1,2-Diacyl-sn-glycerol (dihexadecanoyl, n-C16:0) + Phosphate  (periplasm)
   MetaNetX MNXR102350

74. Cardiolipin synthase (periplasmic, n-C16:1)
   2 Phosphatidylglycerol (dihexadec-9-enoyl, n-C16:1) <-> Cardiolipin (tetrahexadec-9-enoyl, n-C16:1) + Glycerol  (periplasm)
   Genes: k141_27_460 or k141_54_267
   MetaNetX MNXR96786

75. Cardiolipin hydrolase (periplasm, n-C16:1)
   Cardiolipin (tetrahexadec-9-enoyl, n-C16:1) + H2O -> H+ + 1,2-dihexadec-9-enoyl-sn-glycerol 3-phosphate + Phosphatidylglycerol (dihexadec-9-enoyl, n-C16:1)  (periplasm)
   MetaNetX MNXR96778

76. Phosphatidate phosphatase (periplasmic, n-C16:1)
   H2O + 1,2-dihexadec-9-enoyl-sn-glycerol 3-phosphate -> 1,2-Diacyl-sn-glycerol (dihexadec-9-enoyl, n-C16:1) + Phosphate  (periplasm)
   MetaNetX MNXR102353

77. Cardiolipin synthase (periplasmic, n-C18:0)
   2 Phosphatidylglycerol (dioctadecanoyl, n-C18:0) <-> Cardiolipin (tetraoctadecanoyl, n-C18:0) + Glycerol  (periplasm)
   Genes: k141_27_460 or k141_54_267
   MetaNetX MNXR96787

78. Cardiolipin hydrolase (periplasm, n-C18:0)
   Cardiolipin (tetraoctadecanoyl, n-C18:0) + H2O -> H+ + 1,2-dioctadecanoyl-sn-glycerol 3-phosphate + Phosphatidylglycerol (dioctadecanoyl, n-C18:0)  (periplasm)
   MetaNetX MNXR96779

79. Phosphatidate phosphatase (periplasmic, n-C18:0)
   H2O + 1,2-dioctadecanoyl-sn-glycerol 3-phosphate -> 1,2-Diacyl-sn-glycerol (dioctadecanoyl, n-C18:0) + Phosphate  (periplasm)
   MetaNetX MNXR102354

80. Cardiolipin synthase (periplasmic, n-C18:1)
   2 Phosphatidylglycerol (dioctadec-11-enoyl, n-C18:1) <-> Cardiolipin (tetraoctadec-11-enoyl, n-C18:1) + Glycerol  (periplasm)
   Genes: k141_27_460 or k141_54_267
   MetaNetX MNXR96788

81. Cardiolipin hydrolase (periplasm, n-C18:1)
   Cardiolipin (tetraoctadec-11-enoyl, n-C18:1) + H2O -> H+ + 1,2-dioctadec-11-enoyl-sn-glycerol 3-phosphate + Phosphatidylglycerol (dioctadec-11-enoyl, n-C18:1)  (periplasm)
   MetaNetX MNXR96780

82. Phosphatidate phosphatase (periplasmic, n-C18:1)
   H2O + 1,2-dioctadec-11-enoyl-sn-glycerol 3-phosphate -> 1,2-Diacyl-sn-glycerol (dioctadec-11-enoyl, n-C18:1) + Phosphate  (periplasm)
   MetaNetX MNXR102356

83. Phospholipase A1 (phosphatidylglycerol, n-C18:1) (periplasm)
   H2O + Phosphatidylglycerol (dioctadec-11-enoyl, n-C18:1) -> 2-Acyl-sn-glycero-3-phosphoglycerol (n-C18:1) + H+ + Octadecenoate (n-C18:1)  (periplasm)
   MetaNetX MNXR102987

84. Phosphatidylglycerol phosphate phosphatase (periplasm, n-C14:0)
   H2O + Phosphatidylglycerophosphate (ditetradecanoyl, n-C14:0) -> Phosphatidylglycerol (ditetradecanoyl, n-C14:0) + Phosphate  (periplasm)
   MetaNetX MNXR102561

85. Phosphatidylglycerol phosphate phosphatase (periplasm, n-C14:1)
   H2O + Phosphatidylglycerophosphate (ditetradec-7-enoyl, n-C14:1) -> Phosphatidylglycerol (ditetradec-7-enoyl, n-C14:1) + Phosphate  (periplasm)
   MetaNetX MNXR102562

86. Phosphatidylglycerol phosphate phosphatase (periplasm, n-C16:0), EC 3.1.3.27
   H2O + Phosphatidylglycerophosphate (dihexadecanoyl, n-C16:0) -> Phosphatidylglycerol (dihexadecanoyl, n-C16:0) + Phosphate  (periplasm)
   MetaNetX MNXR102563

87. Phosphatidylglycerol phosphate phosphatase (periplasm, n-C16:1), EC 3.1.3.27
   H2O + Phosphatidylglycerophosphate (dihexadec-9-enoyl, n-C16:1) -> Phosphatidylglycerol (dihexadec-9-enoyl, n-C16:1) + Phosphate  (periplasm)
   MetaNetX MNXR102565

88. Phosphatidylglycerol phosphate phosphatase (periplasm, n-C18:0), EC 3.1.3.27
   H2O + Phosphatidylglycerophosphate (dioctadecanoyl, n-C18:0) -> Phosphatidylglycerol (dioctadecanoyl, n-C18:0) + Phosphate  (periplasm)
   MetaNetX MNXR102566

89. Phosphatidylglycerol phosphate phosphatase (periplasm, n-C18:1), EC 3.1.3.27
   H2O + Phosphatidylglycerophosphate (dioctadec-11-enoyl, n-C18:1) -> Phosphatidylglycerol (dioctadec-11-enoyl, n-C18:1) + Phosphate  (periplasm)
   MetaNetX MNXR102567

90. Phospholipase A1 (phosphatidylethanolamine, n-C14:0) (periplasm)
   H2O + Phosphatidylethanolamine (ditetradecanoyl, n-C14:0) -> 2-Acyl-sn-glycero-3-phosphoethanolamine (n-C14:0) + H+ + Tetradecanoate (n-C14:0)  (periplasm)
   MetaNetX MNXR102975

91. Phospholipase A1 (phosphatidylethanolamine, n-C14:1) (periplasm)
   H2O + Phosphatidylethanolamine (ditetradec-7-enoyl, n-C14:1) -> 2-Acyl-sn-glycero-3-phosphoethanolamine (n-C14:1) + H+ + Tetradecenoate (n-C14:1)  (periplasm)
   MetaNetX MNXR102976

92. Phospholipase A1 (phosphatidylethanolamine, n-C16:0) (periplasm), EC 3.1.1.32
   H2O + Phosphatidylethanolamine (dihexadecanoyl, n-C16:0) -> 2-Acyl-sn-glycero-3-phosphoethanolamine (n-C16:0) + H+ + Hexadecanoate (n-C16:0)  (periplasm)
   MetaNetX MNXR102977

93. Phospholipase A1 (phosphatidylethanolamine, n-C16:1) (periplasm)
   H2O + Phosphatidylethanolamine (dihexadec-9enoyl, n-C16:1) -> 2-Acyl-sn-glycero-3-phosphoethanolamine (n-C16:1) + H+ + Hexadecenoate (n-C16:1)  (periplasm)
   MetaNetX MNXR102978

94. Phospholipase A1 (phosphatidylethanolamine, n-C18:0) (periplasm), EC 3.1.1.32
   H2O + Phosphatidylethanolamine (dioctadecanoyl, n-C18:0) -> 2-Acyl-sn-glycero-3-phosphoethanolamine (n-C18:0) + H+ + Octadecanoate (n-C18:0)  (periplasm)
   MetaNetX MNXR102979

95. Phospholipase A1 (phosphatidylethanolamine, n-C18:1) (periplasm)
   H2O + Phosphatidylethanolamine (dioctadec-11-enoyl, n-C18:1) -> 2-Acyl-sn-glycero-3-phosphoethanolamine (n-C18:1) + H+ + Octadecenoate (n-C18:1)  (periplasm)
   MetaNetX MNXR102980

96. Phospholipase A2 (phosphatidylethanolamine, n-C12:0) (periplasm)
   H2O + Phosphatidylethanolamine (didodecanoyl, n-C12:0) -> 1-Acyl-sn-glycero-3-phosphoethanolamine (n-C12:0) + Dodecanoate (n-C12:0) + H+  (periplasm)
   MetaNetX MNXR102996

97. Lysophospholipase L1 (2-acylglycerophosphoethanolamine, n-C12:0) (periplasm)
   1-Acyl-sn-glycero-3-phosphoethanolamine (n-C12:0) + H2O -> Dodecanoate (n-C12:0) + Sn-Glycero-3-phosphoethanolamine + H+  (periplasm)
   MetaNetX MNXR101148

98. Glycerophosphodiester phosphodiesterase (Glycerophosphoethanolamine), EC 3.1.4.2, 3.1.4.46
   Sn-Glycero-3-phosphoethanolamine + H2O -> Ethanolamine + Glycerol 3-phosphate + H+  (periplasm)
   Rhea 29319, 29320; KEGG R01470; MetaNetX MNXR100411

Genes: k141_15_147, k141_32_56, k141_36_220, k141_27_460, k141_54_267, k141_15_127, k141_23_75, k141_27_485, k141_54_137, k141_54_342, k141_27_425, k141_27_424